One subsystem of Serinicoccus-marinus (paromita98/RECONSTRUCTION-OF-GENOME-SCALE-METABOLIC-MODEL), a genome-scale metabolic model of Serinicoccus marinus: 7 reactions and 2 genes.

- H+ + 2 Pyruvate => CO2 + ALCTT in the cytosol. pyruvate:pyruvate acetaldehydetransferase (decarboxylating) (EC 2.2.1.6, 4.1.3.18), no gene assigned.
- ALCTT + TPP <=> Pyruvate + 2-Hydroxyethyl-ThPP in the cytosol. 2-Acetolactate pyruvate-lyase (carboxylating) (EC 2.2.1.6, 4.1.3.18), no gene assigned.
- H+ + Pyruvate + TPP => CO2 + 2-Hydroxyethyl-ThPP in the cytosol. pyruvate:thiamin diphosphate acetaldehydetransferase (decarboxylating) (EC 1.2.4.1), encoded by NZ_CP043808_1_2931269_2930277 or NZ_CP043808_1_3045958_3046923.
- 2-Hydroxyethyl-ThPP + 2-Oxobutyrate <=> TPP + 2-Aceto-2-hydroxybutanoate in the cytosol. (S)-2-Aceto-2-hydroxybutanoate pyruvate-lyase (carboxylating) (EC 2.2.1.6, 4.1.3.18), no gene assigned.
- TPP + (2S)-2-hydroxy-2-methyl-3-oxobutanoate <=> Pyruvate + 2-Hydroxyethyl-ThPP in the cytosol. (S)-2-Acetolactate pyruvate-lyase (carboxylating) (EC 2.2.1.6, 4.1.3.18), no gene assigned.
- H+ + Pyruvate + 2-Oxobutyrate => CO2 + 2-Aceto-2-hydroxybutanoate in the cytosol. pyruvate:2-oxobutanoate acetaldehydetransferase (decarboxylating) (EC 2.2.1.6, 4.1.3.18), no gene assigned.
- H+ + 2 Pyruvate => CO2 + (2S)-2-hydroxy-2-methyl-3-oxobutanoate in the cytosol. pyruvate:pyruvate acetaldehydetransferase (decarboxylating) (EC 2.2.1.6, 4.1.3.18), no gene assigned.

Subsystem: pyruvate fermentation to (S)-acetoin